Lysine degradation in Escherichia coli (metagenomic species pangenome msp_0005)
Subsystem of Gut microbiome atlas model msp_0005, a genome-scale metabolic model of Escherichia coli (metagenomic species pangenome msp_0005). It holds 6 reactions.
The model file names no subsystems; reactions are grouped by the subsystem or pathway that their identifiers have in BiGG, VMH, KEGG or MetaCyc, so a group may be only a fragment of its pathway.

- L-Lysine ⇌ L-beta-Lysine in the cytosol. L-Lysine 2,3-aminomutase (EC 5.4.3.2), no gene assigned.
- L-Lysine + H+ → CO2 + Cadaverine in the cytosol. L-Lysine carboxy-lyase (EC 4.1.1.18), no gene assigned.
- Butyryl-CoA + Acetoacetate ⇌ Butyrate + Acetoacetyl-CoA in the cytosol. Butanoyl-CoA:acetoacetate CoA-transferase (EC 2.8.3.9), no gene assigned.
- L-3-Aminobutyryl-CoA → NH3 + Crotonyl-CoA in the cytosol. L-3-Aminobutyryl-CoA ammonia-lyase (EC 4.3.1.14), no gene assigned.
- H2O + NAD + 4-Trimethylammoniobutanal → NADH + 2 H+ + gamma-butyrobetaine in the cytosol. 4-Trimethylammoniobutanal:NAD+ 1-oxidoreductase (EC 1.2.1.3, 1.2.1.47), no gene assigned.
- Glycine + 4-Trimethylammoniobutanal ⇌ 3-Hydroxy-N6,N6,N6-trimethyl-L-lysine in the cytosol. 5,10-Methylenetetrahydrofolate:glycine hydroxymethyltransferase (EC 2.1.2.1, 4.1.2.-), no gene assigned.